I49 (AGStecher/OMM12-Resource): flavin biosynthesis III (fungi)
Organism: Limosilactobacillus reuteri
7 reactions and 4 genes.

1. GTP 7,8-8,9-dihydrolase (diphosphate-forming), EC 3.5.4.25
   3 H2O + GTP → PPi + 3 H+ + Formate + 2,5-Diamino-6-(5'-phosphoribosylamino)-4-pyrimidineone  (cytosol)
   Genes: QQR14811_1

2. 2,5-Diamino-6-hydroxy-4-(5-phosphoribosylamino)-pyrimidine 2-aminohydrolase, EC 3.5.4.26
   H2O + H+ + 2,5-Diamino-6-(5'-phosphoribosylamino)-4-pyrimidineone → NH3 + 5-Amino-6--5-phosphoribosylaminouracil  (cytosol)
   Genes: QQR14813_1

3. ATP:riboflavin 5'-phosphotransferase, EC 2.7.1.26
   ATP + Riboflavin → H+ + ADP + FMN  (cytosol)
   Genes: QQR14908_1

4. ATP:FMN adenylyltransferase, EC 2.7.7.2
   ATP + FMN ⇌ PPi + FAD  (cytosol)
   Genes: QQR14908_1

5. D-ribulose 5-phosphate formate-lyase (L-3,4-dihydroxybutan-2-one 4-phosphate-forming), EC 4.1.99.12
   D-Ribulose5-phosphate → H+ + Formate + 3-4-dihydroxy-2-butanone4-phosphate  (cytosol)
   Genes: QQR14811_1

6. 5-amino-6-(D-ribitylamino)uracil butanedionetransferase, EC 2.5.1.78
   4--1-D-Ribitylamino-5-aminouracil + 3-4-dihydroxy-2-butanone4-phosphate ⇌ 2 H2O + Phosphate + H+ + 6-7-Dimethyl-8--1-D-ribityllumazine  (cytosol)
   Genes: QQR14810_1

7. 2,5-diamino-6-ribitylamino-4(3H)-pyrimidinone 5'-phosphate deaminase, EC 3.5.4.26
   H2O + H+ + 2,5-diamino-6-ribitylamino-4(3H)-pyrimidinone 5'-phosphate → NH3 + 5-Amino-6--5-phosphoribitylaminouracil  (cytosol)
   Genes: QQR14813_1

Genes: QQR14908_1, QQR14811_1, QQR14813_1, QQR14810_1